One subsystem of Achromobacter xylosoxidans GCA_022444285.1 (cristalzucsd/Achromobacter_xylosoxidans), a genome-scale metabolic model of Achromobacter xylosoxidans: 8 reactions and 18 genes.
The model file names no subsystems; reactions are grouped by the subsystem or pathway that their identifiers have in BiGG, VMH, KEGG or MetaCyc, so a group may be only a fragment of its pathway.

reaction | equation | compartment | EC | gene rule | PMID
Glycolaldehyde dehydrogenase | NAD+ + H2O + Glycolaldehyde → 2 H+ + Glycolate + NADH | cytoplasm | 1.2.1.21 | G_MCH1989930__46__1 or G_MCH1988755__46__1 or G_MCH1988755__46__1 or G_MCH1988755__46__1 or G_MCH1988019__46__1 or G_MCH1985589__46__1 or G_MCH1990049__46__1 or G_MCH1985823__46__1 | -
Formyltetrahydrofolate deformylase | 10-Formyltetrahydrofolate + H2O → H+ + 5,6,7,8-Tetrahydrofolate + Formate | cytoplasm | 3.5.1.10 | G_MCH1988463__46__1 | -
Glycine Cleavage System | NAD+ + 5,6,7,8-Tetrahydrofolate + Glycine → Ammonium + 5,10-Methylenetetrahydrofolate + NADH + CO2 | cytoplasm | 1.4.4.2, 1.8.1.4, 2.1.2.10 | (G_MCH1989718__46__1 and G_MCH1985651__46__1 and G_MCH1985699__46__1 and G_MCH1986843__46__1 and G_MCH1990533__46__1) or (G_MCH1984622__46__1 and G_MCH1984624__46__1 and G_MCH1984623__46__1) | -
Methylenetetrahydrofolate dehydrogenase (NADP) | NADP+ + 5,10-Methylenetetrahydrofolate ⇌ 5,10-Methenyltetrahydrofolate + NADPH | cytoplasm | 1.5.1.5 | G_MCH1985694__46__1 | -
Methenyltetrahydrofolate cyclohydrolase | H2O + 5,10-Methenyltetrahydrofolate ⇌ 10-Formyltetrahydrofolate + H+ | cytoplasm | 3.5.4.9, 1.5.1.15 | G_MCH1985694__46__1 | -
Tetrahydrofolate aminomethyltransferase | H2O + 5,10-Methenyltetrahydrofolate → H+ + 5-Formyltetrahydrofolate | cytoplasm | 2.1.2.10 | G_MCH1984622__46__1 | -
Aminomethyltransferase | H+ + 5-Formyltetrahydrofolate → H2O + 5,10-Methenyltetrahydrofolate | cytoplasm | 2.1.2.10 | G_MCH1984622__46__1 or G_MCH1987111__46__1 | -
5,10-methylenetetrahydrofolate reductase (NADH) | 2 H+ + 5,10-Methylenetetrahydrofolate + NADH → 5-Methyltetrahydrofolate + NAD+ | cytoplasm | 1.5.1.20 | G_MCH1987104__46__1 | -

Subsystem: Folate Metabolism